Starch and sucrose metabolism in Streptococcus dysgalactiae subsp. equisimilis
Subsystem of 119602.565 (emmamglass/ProbioticsAndWomensHealth), a genome-scale metabolic model of Streptococcus dysgalactiae subsp. equisimilis. It holds 14 reactions and 17 genes.
The model file names no subsystems; reactions are grouped by the subsystem or pathway that their identifiers have in BiGG, VMH, KEGG or MetaCyc, so a group may be only a fragment of its pathway.
Identifiers like sdg:SDE12394_06785 are KEGG genes, often of other species, which seem to stand in for this genome's matching genes.

reaction | equation | compartment | EC | gene rule | PMID
rxn31426_c: 1,4-alpha-D-Glucan:orthophosphate alpha-D-glucosyltransferase | Glucose-1-phosphate + Amylose ⇌ Starch + Phosphate | cytosol | 2.4.1.1 | sdg:SDE12394_06785 or sdg:SDE12394_03855 or axl:AXY_17360 or sds:SDEG_1293 | -
rxn28256_c: R06088 | Sucrose + H2O ⇌ ALPHA-D-GLUCOSE + FRUCTOSE | cytosol | 3.2.1.20, 3.2.1.26, 3.2.1.48 | sda:GGS_1688 or sdg:SDE12394_09415 | -
rxn32595_c: maltose glucohydrolase | Maltose + H2O ⇌ 2 ALPHA-D-GLUCOSE | cytosol | 3.2.1.20 | sdg:SDE12394_09415 | -
rxn15233_c: Isomaltose 6-alpha-D-glucanohydrolase | Brachiose + H2O ⇌ beta-D-Glucose + ALPHA-D-GLUCOSE | cytosol | 3.2.1.10 | tur:AT726_07565 | -
rxn33580_c: Cellobiose Glucohydrolase | CELB + H2O ⇌ 2 beta-D-Glucose | cytosol | 3.2.1.21 | noa:BKM31_32915 | -
rxn15073_c: Alpha,Alpha-Trehalose-6-Phosphate Phosphoglucohydrolase | H2O + Trehalose 6-phosphate ⇌ ALPHA-D-GLUCOSE + 6-O-phosphonato-alpha-D-glucopyranose | cytosol | 3.2.1.122 | sdg:SDE12394_10435 | -
rxn38344_c: Hexokinase | ATP + FRUCTOSE ⇌ ADP + H+ + 6-O-phosphonato-beta-D-fructofuranose | cytosol | 2.7.1.1, 2.7.1.4 | sds:SDEG_1870 | -
rxn19776_c: Adenosine Diphosphate Glucose Pyrophosphorylase | ATP + Glucose-1-phosphate → ADPglucose + PPi | cytosol | 2.7.7.27 | sds:SDEG_0721 or sdc:SDSE_0761 | -
rxn15449_c: Protein-N(pai)-phosphohistidine:sugar N(pai)-phosphotransferase | Maltose + Protein N-pros-phosphohistidine ⇌ maltose-6-phosphate + Protein histidine | cytosol | 2.7.1.69 | sdg:SDE12394_00950 | -
rxn15604_c: R06212 | Sucrose + Protein N-pros-phosphohistidine ⇌ 6-Phosphosucrose + Protein histidine | cytosol | 2.7.1.69 | sdg:SDE12394_09265 | -
rxn30018_c: Beta-Fructofuranosidase | 6-Phosphosucrose + H2O ⇌ D-glucose-6-phosphate + D-Fructose | cytosol | 3.2.1.26 | sda:GGS_1688 | -
rxn11965_c: rxn11965 | TRHL + Protein N-pros-phosphohistidine ⇌ Trehalose 6-phosphate + Protein histidine | cytosol | 2.7.1.69 | sda:GGS_1902 | -
rxn01967_c: beta-D-Glucose 1-phosphate 1,6-phosphomutase | beta-D-Glucose 1-phosphate ⇌ beta-D-Glucose 6-phosphate | cytosol | 5.4.2.6 | sga:GALLO_1501 or tna:CTN_1320 | -
rxn06403_c: D-Glucoside glucohydrolase | D-Glucoside + H2O ⇌ ROH + D-Glucose | cytosol | 3.2.1.21 | noa:BKM31_32915 | -